One subsystem of Path2Models BMID000000141469, a genome-scale metabolic model of Streptococcus mutans serotype c (strain ATCC 700610 / UA159): 15 reactions and 11 genes.
The model assigns no subsystems; reactions are grouped by the KEGG pathway of their KEGG reaction, so a group may be only a fragment of its pathway. Arrows are two-way because the pipeline did not curate directions.

- 2-oxoglutarate + L-phenylalanine <-> keto-phenylpyruvate + L-glutamate in the intracellular. L-Phenylalanine:2-oxoglutarate aminotransferase (EC 2.6.1.1, 2.6.1.24, 2.6.1.42, 2.6.1.5, 2.6.1.57, 2.6.1.58, 2.6.1.60, 2.6.1.7, 2.6.1.9), encoded by SMU_1273 or MetaCyc_GC7Z_1243_MONOMER or MetaCyc_GC7Z_41_MONOMER.
- H2O + NAD(+) + L-phenylalanine <-> H(+) + NADH(2-) + NH4(+) + keto-phenylpyruvate in the intracellular. L-phenylalanine:NAD+ oxidoreductase (deaminating) (EC 1.4.1.20, 1.4.1.9), encoded by SMU_1273.
- H(+) + NADH(2-) + acetyl-CoA(4-) <-> CoA + acetaldehyde + NAD(+) in the intracellular. acetaldehyde:NAD+ oxidoreductase (CoA-acetylating) (EC 1.2.1.10), encoded by SMU_148 or MetaCyc_GC7Z_154_MONOMER.
- H(+) + NADH(2-) + 3-oxoadipyl-CoA(5-) <-> 3-hydroxyadipyl-CoA + NAD(+) in the intracellular. (S)-3-hydroxyacyl-CoA:NAD+ oxidoreductase (EC 1.1.1.157, 1.1.1.35), no gene assigned.
- H(+) + NADH(2-) + phenylacetaldehyde <-> 2-phenylethanol + NAD(+) in the intracellular. Phenylethylalcohol:NAD+ oxidoreductase (EC 1.1.1.1, 1.1.1.90), encoded by MetaCyc_GC7Z_154_MONOMER or MetaCyc_GC7Z_1764_MONOMER or MetaCyc_GC7Z_130_MONOMER.
- H(+) + H2O + 2-phenylacetamide <-> H(+) + NH4(+) + phenylacetate in the intracellular. 2-phenylacetamide amidohydrolase (EC 3.5.1.4), encoded by SMU_1218.
- H2O + dioxygen + L-phenylalanine <-> NH4(+) + keto-phenylpyruvate + hydrogen peroxide in the intracellular. L-Phenylalanine:oxygen oxidoreductase (deaminating) (EC 1.4.3.2), encoded by SMU_1273.
- pyruvate + L-phenylalanine <-> keto-phenylpyruvate + L-alanine zwitterion in the intracellular. L-phenylalanine:pyruvate aminotransferase (EC 2.6.1.58), encoded by SMU_1273.
- H2O + phenylacetyl-CoA(4-) <-> H(+) + CoA + phenylacetate in the intracellular. R09840 (EC 3.1.2.-), encoded by SMU_793.
- diphosphate(3-) + AMP + phenylacetyl-CoA(4-) <-> CoA + ATP + phenylacetate in the intracellular. Phenylacetate:CoA ligase (EC 6.2.1.-, 6.2.1.30), no gene assigned.
- benzoate + glycine <-> N-benzoylglycine + H2O in the intracellular. N-Benzoylglycine amidohydrolase (EC 3.5.1.32), encoded by MetaCyc_GC7Z_325_MONOMER.
- H2O + oxepin-CoA <-> 3-oxo-5,6-dehydrosuberyl-CoA semialdehyde in the intracellular. 2-oxepin-2(3H)-ylideneacetyl-CoA hydrolyase (EC 3.7.1.16), no gene assigned.
- H2O + 3-oxo-5,6-dehydrosuberyl-CoA semialdehyde + NADP(+) <-> 2 H(+) + 3-oxo-5,6-dehydrosuberyl-CoA + NADPH in the intracellular. 3-oxo-5,6-dehydrosuberyl-CoA semialdehyde:NADP+ oxidoreductase (EC 1.17.1.7), no gene assigned.
- oxepin-CoA <-> 2-(1,2-epoxy-1,2-dihydrophenyl)acetyl-CoA in the intracellular. 2-(1,2-epoxy-1,2-dihydrophenyl)acetyl-CoA isomerase (EC 5.3.3.18), encoded by MetaCyc_GC7Z_1634_MONOMER.
- H2O + 2-(1,2-epoxy-1,2-dihydrophenyl)acetyl-CoA + NADP(+) <-> H(+) + dioxygen + phenylacetyl-CoA(4-) + NADPH in the intracellular. phenylacetyl-CoA:oxygen oxidoreductase (1,2-epoxidizing) (EC 1.14.13.149), no gene assigned.

Genes: SMU_1273, MetaCyc_GC7Z_1243_MONOMER, MetaCyc_GC7Z_41_MONOMER, SMU_1218, SMU_793, SMU_148, MetaCyc_GC7Z_154_MONOMER, MetaCyc_GC7Z_325_MONOMER, MetaCyc_GC7Z_1634_MONOMER, MetaCyc_GC7Z_1764_MONOMER, MetaCyc_GC7Z_130_MONOMER

Subsystem: Phenylalanine metabolism